# Fatty acid metabolism - Modestobacter italicus
KEGG pathway mmar01212
Organism: Modestobacter italicus (Prokaryotes > Bacteria > Actinomycetota > Modestobacter)
Derived from the reference map by orthology, which does not show that the pathway is active here.
Class: Pathway map

Fatty acid biosynthesis, initiation (module M00082, complete in this genome):
1. Acetyl-CoA => Malonyl-CoA. ATP + Acetyl-CoA + HCO3- <=> ADP + Orthophosphate + Malonyl-CoA (R00742, EC 6.4.1.2). Catalysed by acetyl-CoA carboxylase, biotin carboxylase subunit: accC (MODMU_0143); acetyl-CoA carboxylase biotin carboxyl carrier protein: accB (MODMU_0144), MODMU_4584; acetyl-CoA/propionyl-CoA/long-chain acyl-CoA carboxylase, biotin carboxylase, biotin carboxyl carrier protein: bccA (MODMU_4770); acetyl-CoA/propionyl-CoA carboxylase carboxyl transferase subunit: pccB (MODMU_1841).
2. Malonyl-CoA => Malonyl-[acyl-carrier protein]. Malonyl-CoA + Acyl-carrier protein <=> CoA + Malonyl-[acyl-carrier protein] (R01626, EC 2.3.1.39). Catalysed by [acyl-carrier-protein] S-malonyltransferase: fabD (MODMU_0141), fabD (MODMU_1845).
3. From the substrate of step 1: Acetyl-CoA => Acetyl-[acyl-carrier protein]. Reaction R01624. No gene is listed for this step.
4. Acetyl-[acyl-carrier protein] + Malonyl-[acyl-carrier protein] => Acetoacetyl-[acp]. Acetyl-[acyl-carrier protein] + Malonyl-[acyl-carrier protein] <=> Acetoacetyl-[acp] + CO2 + Acyl-carrier protein (R04355, EC 2.3.1.179). Catalysed by 3-oxoacyl-[acyl-carrier-protein] synthase II: fabF (MODMU_1842).
Alternative to steps 3-4: Acetyl-CoA + Malonyl-[acyl-carrier protein] => Acetoacetyl-[acp]. Acetyl-CoA + Malonyl-[acyl-carrier protein] <=> Acetoacetyl-[acp] + CoA + CO2 (R10707, EC 2.3.1.180). Catalysed by 3-oxoacyl-[acyl-carrier-protein] synthase III: fabH (MODMU_1844), MODMU_2459.

beta-Oxidation (module M00087, partly present):
1. Palmitoyl-CoA => trans-Hexadec-2-enoyl-CoA. Palmitoyl-CoA + FAD <=> trans-Hexadec-2-enoyl-CoA + FADH2 (R01279, EC 1.3.3.6, 1.3.8.7, 1.3.8.8). Catalysed by acyl-CoA oxidase: MODMU_0321; acyl-CoA dehydrogenase: MODMU_4229, MODMU_5464; long-chain-acyl-CoA dehydrogenase: MODMU_4312.
2. trans-Hexadec-2-enoyl-CoA <=> (S)-3-Hydroxyhexadecanoyl-CoA. (S)-3-Hydroxyhexadecanoyl-CoA <=> trans-Hexadec-2-enoyl-CoA + H2O (R04738, EC 4.2.1.17). Catalysed by enoyl-CoA hydratase: MODMU_5083.
3. (S)-3-Hydroxyhexadecanoyl-CoA <=> 3-Oxopalmitoyl-CoA. Reaction R04737. No gene is listed for this step.
4. 3-Oxopalmitoyl-CoA <=> Tetradecanoyl-CoA + Acetyl-CoA. Tetradecanoyl-CoA + Acetyl-CoA <=> CoA + 3-Oxopalmitoyl-CoA (R03991, EC 2.3.1.16). Catalysed by acetyl-CoA acyltransferase: fadA (MODMU_0061), fadA (MODMU_3913), MODMU_5262.
5. Tetradecanoyl-CoA => trans-Tetradec-2-enoyl-CoA. Tetradecanoyl-CoA + FAD <=> trans-Tetradec-2-enoyl-CoA + FADH2 (R03990, EC 1.3.3.6, 1.3.8.7, 1.3.8.8). Catalysed by acyl-CoA oxidase: MODMU_0321; acyl-CoA dehydrogenase: MODMU_4229, MODMU_5464; long-chain-acyl-CoA dehydrogenase: MODMU_4312.
6. trans-Tetradec-2-enoyl-CoA <=> (S)-3-Hydroxytetradecanoyl-CoA. (S)-3-Hydroxytetradecanoyl-CoA <=> trans-Tetradec-2-enoyl-CoA + H2O (R04740, EC 4.2.1.17). Catalysed by enoyl-CoA hydratase: MODMU_5083.
7. (S)-3-Hydroxytetradecanoyl-CoA <=> 3-Oxotetradecanoyl-CoA. Reaction R04739. No gene is listed for this step.
8. 3-Oxotetradecanoyl-CoA <=> Lauroyl-CoA + Acetyl-CoA. Lauroyl-CoA + Acetyl-CoA <=> CoA + 3-Oxotetradecanoyl-CoA (R03858, EC 2.3.1.16). Catalysed by acetyl-CoA acyltransferase: fadA, MODMU_5262.
9. Lauroyl-CoA => 2-trans-Dodecenoyl-CoA. Lauroyl-CoA + FAD <=> 2-trans-Dodecenoyl-CoA + FADH2 (R03857, EC 1.3.3.6, 1.3.8.7, 1.3.8.8). Catalysed by acyl-CoA oxidase: MODMU_0321; acyl-CoA dehydrogenase: MODMU_4229, MODMU_5464; long-chain-acyl-CoA dehydrogenase: MODMU_4312.
10. 2-trans-Dodecenoyl-CoA <=> (S)-3-Hydroxydodecanoyl-CoA. (S)-3-Hydroxydodecanoyl-CoA <=> 2-trans-Dodecenoyl-CoA + H2O (R04170, EC 4.2.1.17). Catalysed by enoyl-CoA hydratase: MODMU_5083.
11. (S)-3-Hydroxydodecanoyl-CoA <=> 3-Oxododecanoyl-CoA. Reaction R04741. No gene is listed for this step.
12. 3-Oxododecanoyl-CoA <=> Decanoyl-CoA + Acetyl-CoA. Decanoyl-CoA + Acetyl-CoA <=> CoA + 3-Oxododecanoyl-CoA (R04742, EC 2.3.1.16). Catalysed by acetyl-CoA acyltransferase: fadA, MODMU_5262.
13. Decanoyl-CoA => trans-Dec-2-enoyl-CoA. Decanoyl-CoA + FAD <=> trans-Dec-2-enoyl-CoA + FADH2 (R04754, EC 1.3.3.6, 1.3.8.7, 1.3.8.8). Catalysed by acyl-CoA oxidase: MODMU_0321; acyl-CoA dehydrogenase: MODMU_4229, MODMU_5464; long-chain-acyl-CoA dehydrogenase: MODMU_4312.
14. trans-Dec-2-enoyl-CoA <=> (S)-Hydroxydecanoyl-CoA. (S)-Hydroxydecanoyl-CoA <=> trans-Dec-2-enoyl-CoA + H2O (R04744, EC 4.2.1.17). Catalysed by enoyl-CoA hydratase: MODMU_5083.
15. (S)-Hydroxydecanoyl-CoA <=> 3-Oxodecanoyl-CoA. Reaction R04743. No gene is listed for this step.
16. 3-Oxodecanoyl-CoA <=> Octanoyl-CoA + Acetyl-CoA. Octanoyl-CoA + Acetyl-CoA <=> CoA + 3-Oxodecanoyl-CoA (R03778, EC 2.3.1.16). Catalysed by acetyl-CoA acyltransferase: fadA, MODMU_5262.
17. Octanoyl-CoA => trans-Oct-2-enoyl-CoA. Octanoyl-CoA + FAD <=> trans-Oct-2-enoyl-CoA + FADH2 (R03777, EC 1.3.3.6, 1.3.8.7, 1.3.8.8). Catalysed by acyl-CoA oxidase: MODMU_0321; acyl-CoA dehydrogenase: MODMU_4229, MODMU_5464; long-chain-acyl-CoA dehydrogenase: MODMU_4312.
18. trans-Oct-2-enoyl-CoA <=> (S)-3-Hydroxyoctanoyl-CoA. (S)-3-Hydroxyoctanoyl-CoA <=> trans-Oct-2-enoyl-CoA + H2O (R04746, EC 4.2.1.17). Catalysed by enoyl-CoA hydratase: MODMU_5083.
19. (S)-3-Hydroxyoctanoyl-CoA <=> 3-Oxooctanoyl-CoA. Reaction R04745. No gene is listed for this step.
20. 3-Oxooctanoyl-CoA <=> Hexanoyl-CoA + Acetyl-CoA. Hexanoyl-CoA + Acetyl-CoA <=> CoA + 3-Oxooctanoyl-CoA (R04747, EC 2.3.1.16). Catalysed by acetyl-CoA acyltransferase: fadA, MODMU_5262.
21. Hexanoyl-CoA => trans-Hex-2-enoyl-CoA. Hexanoyl-CoA + FAD <=> trans-Hex-2-enoyl-CoA + FADH2 (R04751, EC 1.3.3.6, 1.3.8.7, 1.3.8.8). Catalysed by acyl-CoA oxidase: MODMU_0321; acyl-CoA dehydrogenase: MODMU_4229, MODMU_5464; long-chain-acyl-CoA dehydrogenase: MODMU_4312.
22. trans-Hex-2-enoyl-CoA <=> (S)-Hydroxyhexanoyl-CoA. (S)-Hydroxyhexanoyl-CoA <=> trans-Hex-2-enoyl-CoA + H2O (R04749, EC 4.2.1.17). Catalysed by enoyl-CoA hydratase: MODMU_5083.
23. (S)-Hydroxyhexanoyl-CoA <=> 3-Oxohexanoyl-CoA. Reaction R04748. No gene is listed for this step.
24. 3-Oxohexanoyl-CoA <=> Butanoyl-CoA + Acetyl-CoA. Acetyl-CoA + Butanoyl-CoA <=> CoA + 3-Oxohexanoyl-CoA (R01177, EC 2.3.1.16, 2.3.1.9). Catalysed by acetyl-CoA C-acetyltransferase: fadI (MODMU_0323), fadA (MODMU_0982), phbA (MODMU_4009), MODMU_4520; acetyl-CoA acyltransferase: fadA, MODMU_5262.
25. Butanoyl-CoA <=> Crotonoyl-CoA. Butanoyl-CoA + FAD <=> FADH2 + Crotonoyl-CoA (R01175, EC 1.3.3.6, 1.3.8.7). Catalysed by acyl-CoA oxidase: MODMU_0321; acyl-CoA dehydrogenase: MODMU_4229, MODMU_5464.
26. Crotonoyl-CoA <=> (S)-3-Hydroxybutanoyl-CoA. (S)-3-Hydroxybutanoyl-CoA <=> Crotonoyl-CoA + H2O (R03026, EC 4.2.1.17). Catalysed by enoyl-CoA hydratase: MODMU_5083.
27. (S)-3-Hydroxybutanoyl-CoA <=> Acetoacetyl-CoA. Reaction R01975. No gene is listed for this step.
28. Acetoacetyl-CoA <=> Acetyl-CoA. 2 Acetyl-CoA <=> CoA + Acetoacetyl-CoA (R00238, EC 2.3.1.16, 2.3.1.9). Catalysed by acetyl-CoA C-acetyltransferase: fadI, fadA, phbA, MODMU_4520; acetyl-CoA acyltransferase: fadA, MODMU_5262.

Further reactions:
Acetoacetyl-[acp] => (3R)-3-Hydroxybutanoyl-[acyl-carrier protein]. (3R)-3-Hydroxybutanoyl-[acyl-carrier protein] + NADP+ <=> Acetoacetyl-[acp] + NADPH + H+ (R04533, EC 1.1.1.100). Catalysed by 3-oxoacyl-[acyl-carrier protein] reductase: fabG (MODMU_0089), fabG (MODMU_0324), MODMU_1763, MODMU_2934, MODMU_3424, fabG (MODMU_3592), MODMU_4019, MODMU_4205, MODMU_4776.
Butyryl-[acp] + Malonyl-[acyl-carrier protein] => 3-Oxohexanoyl-[acp]. Butyryl-[acp] + Malonyl-[acyl-carrier protein] <=> 3-Oxohexanoyl-[acp] + CO2 + Acyl-carrier protein (R04952, EC 2.3.1.179). Catalysed by 3-oxoacyl-[acyl-carrier-protein] synthase II: fabF.
3-Oxohexanoyl-[acp] => (3R)-3-Hydroxyhexanoyl-[acyl-carrier protein]. (3R)-3-Hydroxyhexanoyl-[acyl-carrier protein] + NADP+ <=> 3-Oxohexanoyl-[acp] + NADPH + H+ (R04953, EC 1.1.1.100). Catalysed by 3-oxoacyl-[acyl-carrier protein] reductase: fabG, MODMU_1763, MODMU_2934, MODMU_3424, MODMU_4019, MODMU_4205, MODMU_4776.
Hexanoyl-[acp] + Malonyl-[acyl-carrier protein] => 3-Oxooctanoyl-[acp]. Hexanoyl-[acp] + Malonyl-[acyl-carrier protein] <=> 3-Oxooctanoyl-[acp] + CO2 + Acyl-carrier protein (R04957, EC 2.3.1.179). Catalysed by 3-oxoacyl-[acyl-carrier-protein] synthase II: fabF.
3-Oxooctanoyl-[acp] => (3R)-3-Hydroxyoctanoyl-[acyl-carrier protein]. (3R)-3-Hydroxyoctanoyl-[acyl-carrier protein] + NADP+ <=> 3-Oxooctanoyl-[acp] + NADPH + H+ (R04536, EC 1.1.1.100). Catalysed by 3-oxoacyl-[acyl-carrier protein] reductase: fabG, MODMU_1763, MODMU_2934, MODMU_3424, MODMU_4019, MODMU_4205, MODMU_4776.
Octanoyl-[acp] + Malonyl-[acyl-carrier protein] => 3-Oxodecanoyl-[acp]. Octanoyl-[acp] + Malonyl-[acyl-carrier protein] <=> 3-Oxodecanoyl-[acp] + CO2 + Acyl-carrier protein (R04960, EC 2.3.1.179). Catalysed by 3-oxoacyl-[acyl-carrier-protein] synthase II: fabF.
3-Oxodecanoyl-[acp] => (3R)-3-Hydroxydecanoyl-[acyl-carrier protein]. (3R)-3-Hydroxydecanoyl-[acyl-carrier protein] + NADP+ <=> 3-Oxodecanoyl-[acp] + NADPH (R04534, EC 1.1.1.100). Catalysed by 3-oxoacyl-[acyl-carrier protein] reductase: fabG, MODMU_1763, MODMU_2934, MODMU_3424, MODMU_4019, MODMU_4205, MODMU_4776.
Decanoyl-[acp] + Malonyl-[acyl-carrier protein] => 3-Oxododecanoyl-[acp]. Decanoyl-[acp] + Malonyl-[acyl-carrier protein] <=> 3-Oxododecanoyl-[acp] + CO2 + Acyl-carrier protein (R04963, EC 2.3.1.179). Catalysed by 3-oxoacyl-[acyl-carrier-protein] synthase II: fabF.
3-Oxododecanoyl-[acp] => (3R)-3-Hydroxydodecanoyl-[acyl-carrier protein]. (3R)-3-Hydroxydodecanoyl-[acyl-carrier protein] + NADP+ <=> 3-Oxododecanoyl-[acp] + NADPH + H+ (R04964, EC 1.1.1.100). Catalysed by 3-oxoacyl-[acyl-carrier protein] reductase: fabG, MODMU_1763, MODMU_2934, MODMU_3424, MODMU_4019, MODMU_4205, MODMU_4776.
Dodecanoyl-[acyl-carrier protein] + Malonyl-[acyl-carrier protein] => 3-Oxotetradecanoyl-[acp]. Dodecanoyl-[acyl-carrier protein] + Malonyl-[acyl-carrier protein] <=> 3-Oxotetradecanoyl-[acp] + CO2 + Acyl-carrier protein (R04726, EC 2.3.1.179). Catalysed by 3-oxoacyl-[acyl-carrier-protein] synthase II: fabF.
3-Oxotetradecanoyl-[acp] => (3R)-3-Hydroxytetradecanoyl-[acyl-carrier protein]. (3R)-3-Hydroxytetradecanoyl-[acyl-carrier protein] + NADP+ <=> 3-Oxotetradecanoyl-[acp] + NADPH + H+ (R04566, EC 1.1.1.100). Catalysed by 3-oxoacyl-[acyl-carrier protein] reductase: fabG, MODMU_1763, MODMU_2934, MODMU_3424, MODMU_4019, MODMU_4205, MODMU_4776.
Tetradecanoyl-[acp] + Malonyl-[acyl-carrier protein] => 3-Oxohexadecanoyl-[acp]. Tetradecanoyl-[acp] + Malonyl-[acyl-carrier protein] <=> 3-Oxohexadecanoyl-[acp] + CO2 + Acyl-carrier protein (R04968, EC 2.3.1.179). Catalysed by 3-oxoacyl-[acyl-carrier-protein] synthase II: fabF.
3-Oxohexadecanoyl-[acp] => (3R)-3-Hydroxypalmitoyl-[acyl-carrier protein]. (3R)-3-Hydroxypalmitoyl-[acyl-carrier protein] + NADP+ <=> 3-Oxohexadecanoyl-[acp] + NADPH + H+ (R04543, EC 1.1.1.100). Catalysed by 3-oxoacyl-[acyl-carrier protein] reductase: fabG, MODMU_1763, MODMU_2934, MODMU_3424, MODMU_4019, MODMU_4205, MODMU_4776.
(6Z,9Z,12Z,15Z,18Z,21Z)-Tetracosahexaenoyl-CoA => (2E,6Z,9Z,12Z,15Z,18Z,21Z)-Tetracosaheptaenoyl-CoA. (6Z,9Z,12Z,15Z,18Z,21Z)-Tetracosahexaenoyl-CoA + Oxygen <=> (2E,6Z,9Z,12Z,15Z,18Z,21Z)-Tetracosaheptaenoyl-CoA + Hydrogen peroxide (R07934, EC 1.3.3.6). Catalysed by acyl-CoA oxidase: MODMU_0321.
(6Z,9Z,12Z,15Z,18Z)-Tetracosapentaenoyl-CoA => (2E,6Z,9Z,12Z,15Z,18Z)-Tetracosahexaenoyl-CoA. (6Z,9Z,12Z,15Z,18Z)-Tetracosapentaenoyl-CoA + Oxygen <=> (2E,6Z,9Z,12Z,15Z,18Z)-Tetracosahexaenoyl-CoA + Hydrogen peroxide (R07950, EC 1.3.3.6). Catalysed by acyl-CoA oxidase: MODMU_0321.
Hexadecanoic acid => Palmitoyl-CoA. ATP + Hexadecanoic acid + CoA <=> AMP + Palmitoyl-CoA + Diphosphate (R01280, EC 6.2.1.3). Catalysed by long-chain-fatty-acid---CoA ligase: fadD (MODMU_0054), MODMU_1262, MODMU_2207, MODMU_3520, MODMU_4998.
Hexadecanoyl-[acp] => 3-Oxostearoyl-[acp]. Hexadecanoyl-[acp] + Malonyl-[acyl-carrier protein] <=> 3-Oxostearoyl-[acp] + Acyl-carrier protein + CO2 (R07762, EC 2.3.1.179). Catalysed by 3-oxoacyl-[acyl-carrier-protein] synthase II: fabF.
3-Oxostearoyl-[acp] => (3R)-3-Hydroxyoctadecanoyl-[acyl-carrier protein]. 3-Oxostearoyl-[acp] + NADPH + H+ <=> (3R)-3-Hydroxyoctadecanoyl-[acyl-carrier protein] + NADP+ (R07763, EC 1.1.1.100). Catalysed by 3-oxoacyl-[acyl-carrier protein] reductase: fabG, MODMU_1763, MODMU_2934, MODMU_3424, MODMU_4019, MODMU_4205, MODMU_4776.
Links Octadecanoyl-[acyl-carrier protein] and Oleoyl-[acyl-carrier protein]. Octadecanoyl-[acyl-carrier protein] + 2 Reduced ferredoxin + Oxygen + 2 H+ <=> Oleoyl-[acyl-carrier protein] + 2 Oxidized ferredoxin + 2 H2O (R03370, EC 1.14.19.2). Catalysed by acyl-[acyl-carrier protein] desaturase: MODMU_5493.
Links Stearoyl-CoA and Oleoyl-CoA. Stearoyl-CoA + NADPH + H+ + Oxygen <=> Oleoyl-CoA + NADP+ + 2 H2O (R12048, EC 1.14.19.-). Catalysed by NADPH-dependent stearoyl-CoA 9-desaturase: MODMU_3181; stearoyl-CoA 9-desaturase NADPH oxidoreductase: MODMU_3182.

Modules complete in this genome:
beta-Oxidation, acyl-CoA synthesis (M00086)
Fatty acid biosynthesis, initiation (M00082)
